One subsystem of Path2Models BMID000000141065, a genome-scale metabolic model of Enterobacter cloacae EcWSU1: 4 reactions and 8 genes.
The model assigns no subsystems; reactions are grouped by the KEGG pathway of their KEGG reaction, so a group may be only a fragment of its pathway. Arrows are two-way because the pipeline did not curate directions.

1. Glutathione: 15-HPETE oxidoreductase, EC 1.11.1.9
   15(S)-HPETE(1-) + 2 glutathione <=> glutathione disulfide(2-) + H2O + 15(S)-HETE(1-)  (intracellular)
   Genes: EcWSU1_01092 or EcWSU1_01818

2. Glutathione: 5-HPETE oxidoreductase, EC 1.11.1.9
   2 glutathione + 5(S)-HPTE <=> glutathione disulfide(2-) + H2O + 5-hydroxy-6E,8Z,11Z,14Z-icosatetraenoate  (intracellular)
   Genes: EcWSU1_01092 or EcWSU1_01818

3. Phosphatidylcholine 2-acylhydrolase, EC 3.1.1.4
   arachidonate + 1-acylglycerophosphocholine <=> a 1,2-diacyl-sn-glycero-3-phosphocholine + H2O  (intracellular)
   Genes: EcWSU1_04360

4. (5-Glutamyl)-peptide:amino-acid 5-glutamyltransferase, EC 2.3.2.2
   H(+) + an L-amino acid + leukotriene C4 <=> 5-L-glutamyl amino acid + leukotriene D4  (intracellular)
   Genes: EcWSU1_00833 or EcWSU1_01577 or EcWSU1_04223 or MetaCyc_GHCE_861_MONOMER or MetaCyc_GHCE_1621_MONOMER

Subsystem: Arachidonic acid metabolism